Pathway: Biosynthesis of secondary metabolites - Ipomoea nil (Japanese morning glory) (part 1 of 6)
KEGG pathway ini01110
Organism: Ipomoea nil (Japanese morning glory) (Eukaryotes > Plants > Eudicots > Morning-glory family)
The steps and any description are KEGG's general ones. This genome's genes are matched to them by orthology.
Class: Pathway map

## Phytosterol biosynthesis, squalene 2,3-epoxide => campesterol/sitosterol (module M00917, complete in this genome)
(1) (S)-2,3-Epoxysqualene <=> Cycloartenol (R03200, EC 5.4.99.8). Catalysed by cycloartenol synthase: 109146818, 109146832, 109191683.
(2) Cycloartenol <=> 24-Methylidenecycloartanol. Cycloartenol + S-Adenosyl-L-methionine <=> 24-Methylidenecycloartanol + S-Adenosyl-L-homocysteine (R07481, EC 2.1.1.41). Catalysed by sterol 24-C-methyltransferase: 109156026, 109156027.
(3) 24-Methylidenecycloartanol <=> 3beta-Hydroxy-4beta,14alpha-dimethyl-9beta,19-cyclo-5alpha-ergost-24(24(1))-en-4alpha-carboxylate. 24-Methylidenecycloartanol + 6 Ferrocytochrome b5 + 3 Oxygen + 6 H+ <=> 3beta-Hydroxy-4beta,14alpha-dimethyl-9beta,19-cyclo-5alpha-ergost-24(24(1))-en-4alpha-carboxylate + 6 Ferricytochrome b5 + 4 H2O (R12377, EC 1.14.18.10). Catalysed by plant 4,4-dimethylsterol C-4alpha-methyl-monooxygenase: 109147072, 109149049, 109165996.
(4) 3beta-Hydroxy-4beta,14alpha-dimethyl-9beta,19-cyclo-5alpha-ergost-24(24(1))-en-4alpha-carboxylate <=> Cycloeucalenone. 3beta-Hydroxy-4beta,14alpha-dimethyl-9beta,19-cyclo-5alpha-ergost-24(24(1))-en-4alpha-carboxylate + NAD+ <=> Cycloeucalenone + NADH + CO2 + H+ (R12371, EC 1.1.1.418). Catalysed by plant 3beta-hydroxysteroid-4alpha-carboxylate 3-dehydrogenase: 109161741, 109184677.
(5) Cycloeucalenone <=> Cycloeucalenol. Reaction R12399. No gene is listed for this step.
(6) Cycloeucalenol <=> Obtusifoliol (R03775, EC 5.5.1.9). Catalysed by cycloeucalenol cycloisomerase: 109158212.
(7) Obtusifoliol <=> 4alpha-Methyl-5alpha-ergosta-8,14,24(28)-trien-3beta-ol. Obtusifoliol + 3 [Reduced NADPH---hemoprotein reductase] + 3 Oxygen <=> 4alpha-Methyl-5alpha-ergosta-8,14,24(28)-trien-3beta-ol + Formate + 3 [Oxidized NADPH---hemoprotein reductase] + 4 H2O (R05731, EC 1.14.14.154). Catalysed by sterol 14alpha-demethylase: 109176104.
(8) 4alpha-Methyl-5alpha-ergosta-8,14,24(28)-trien-3beta-ol <=> 4alpha-Methylfecosterol. 4alpha-Methyl-5alpha-ergosta-8,14,24(28)-trien-3beta-ol + NADPH + H+ <=> 4alpha-Methylfecosterol + NADP+ (R07483, EC 1.3.1.70). Catalysed by Delta14-sterol reductase: 109149432.
(9) 4alpha-Methylfecosterol <=> 24-Methylenelophenol (R07484, EC 5.3.3.5). Catalysed by cholestenol Delta-isomerase: 109182765.
(10) 24-Methylenelophenol <=> 24-Ethylidenelophenol. S-Adenosyl-L-methionine + 24-Methylenelophenol <=> S-Adenosyl-L-homocysteine + 24-Ethylidenelophenol (R05776, EC 2.1.1.143). Catalysed by 24-methylenesterol C-methyltransferase: 109162135.
(11) 24-Ethylidenelophenol <=> 4alpha-Carboxy-stigmasta-7,24(24(1))-dien-3beta-ol. 24-Ethylidenelophenol + 6 Ferrocytochrome b5 + 3 Oxygen + 6 H+ <=> 4alpha-Carboxy-stigmasta-7,24(24(1))-dien-3beta-ol + 6 Ferricytochrome b5 + 4 H2O (R12379, EC 1.14.18.11). Catalysed by plant 4alpha-monomethylsterol monooxygenase: 109156240, 109157995, 109166491.
(12) 4alpha-Carboxy-stigmasta-7,24(24(1))-dien-3beta-ol <=> Avenastenone. 4alpha-Carboxy-stigmasta-7,24(24(1))-dien-3beta-ol + NAD+ <=> Avenastenone + NADH + CO2 + H+ (R12376, EC 1.1.1.418). Catalysed by plant 3beta-hydroxysteroid-4alpha-carboxylate 3-dehydrogenase: 109161741, 109184677.
(13) Avenastenone <=> Delta7-Avenasterol. Reaction R12401. No gene is listed for this step.
(14) Delta7-Avenasterol <=> 5-Dehydroavenasterol. Delta7-Avenasterol + 2 Ferrocytochrome b5 + Oxygen + 2 H+ <=> 5-Dehydroavenasterol + 2 Ferricytochrome b5 + 2 H2O (R07486, EC 1.14.19.20). Catalysed by Delta7-sterol 5-desaturase: 109168439, 109174285.
(15) 5-Dehydroavenasterol <=> Isofucosterol (R07487, EC 1.3.1.21). Catalysed by 7-dehydrocholesterol reductase: 109190803.
(16) Isofucosterol <=> beta-Sitosterol. Isofucosterol + NADPH + H+ <=> beta-Sitosterol + NADP+ (R07488, EC 1.3.1.-). Catalysed by Delta24-sterol reductase: 109164986.
(17) From the product of step 9: 24-Methylenelophenol <=> 3beta-Hydroxyergosta-7,24(24(1))-dien-4alpha-carboxylate. 24-Methylenelophenol + 6 Ferrocytochrome b5 + 3 Oxygen + 6 H+ <=> 3beta-Hydroxyergosta-7,24(24(1))-dien-4alpha-carboxylate + 6 Ferricytochrome b5 + 4 H2O (R12378, EC 1.14.18.11). Catalysed by plant 4alpha-monomethylsterol monooxygenase: 109156240, 109157995, 109166491.
(18) 3beta-Hydroxyergosta-7,24(24(1))-dien-4alpha-carboxylate <=> Episterone. 3beta-Hydroxyergosta-7,24(24(1))-dien-4alpha-carboxylate + NAD+ <=> Episterone + NADH + CO2 + H+ (R12375, EC 1.1.1.418). Catalysed by plant 3beta-hydroxysteroid-4alpha-carboxylate 3-dehydrogenase: 109161741, 109184677.
(19) Episterone <=> Episterol. Reaction R12400. No gene is listed for this step.
(20) Episterol <=> 5-Dehydroepisterol. Episterol + 2 Ferrocytochrome b5 + Oxygen + 2 H+ <=> 5-Dehydroepisterol + 2 Ferricytochrome b5 + 2 H2O (R07491, EC 1.14.19.20). Catalysed by Delta7-sterol 5-desaturase: 109168439, 109174285.
(21) 5-Dehydroepisterol <=> 24-Methylenecholesterol (R07492, EC 1.3.1.21). Catalysed by 7-dehydrocholesterol reductase: 109190803.
(22) 24-Methylenecholesterol <=> Campesterol. 24-Methylenecholesterol + NADPH + H+ <=> Campesterol + NADP+ (R07493, EC 1.3.1.-). Catalysed by Delta24-sterol reductase: 109164986.

## Jasmonic acid biosynthesis (module M00113, complete in this genome)
(1) (9Z,12Z,15Z)-Octadecatrienoic acid <=> 13(S)-HPOT. (9Z,12Z,15Z)-Octadecatrienoic acid + Oxygen <=> 13(S)-HPOT (R07869, EC 1.13.11.12). Catalysed by lipoxygenase: 109148807, 109173611, 109188245, 109192488, 109194054.
(2) 13(S)-HPOT <=> (9Z,15Z)-(13S)-12,13-Epoxyoctadeca-9,11,15-trienoic acid. 13(S)-HPOT <=> (9Z,15Z)-(13S)-12,13-Epoxyoctadeca-9,11,15-trienoic acid + H2O (R07863, EC 4.2.1.92). Catalysed by hydroperoxide dehydratase: 109149494, AOS (109152956), 109161754, 109165218, 109165219, 109181754, 109182034.
(3) (9Z,15Z)-(13S)-12,13-Epoxyoctadeca-9,11,15-trienoic acid <=> (9S,13S,15Z)-12-Oxophyto-10,15-dienoate (R03402, EC 5.3.99.6). Catalysed by allene oxide cyclase: 109151137, AOC (109168506).
(4) (9S,13S,15Z)-12-Oxophyto-10,15-dienoate <=> (9S,13S,15Z)-12-Oxo-10,11-dihydrophyto-15-enoate. (9S,13S,15Z)-12-Oxo-10,11-dihydrophyto-15-enoate + NADP+ <=> (9S,13S,15Z)-12-Oxophyto-10,15-dienoate + NADPH + H+ (R03401, EC 1.3.1.42). Catalysed by 12-oxophytodienoic acid reductase: 109159722, 109159742, 109172035, 109172037, 109172038, 109172039, 109172040, 109178726, 109184047.
(5) (9S,13S,15Z)-12-Oxo-10,11-dihydrophyto-15-enoate <=> OPC8-CoA. ATP + (9S,13S,15Z)-12-Oxo-10,11-dihydrophyto-15-enoate + CoA <=> AMP + Diphosphate + OPC8-CoA (R07887, EC 6.2.1.-). Catalysed by OPC-8:0 CoA ligase 1: 109169280, 109192559.
(6) OPC8-CoA <=> trans-2-Enoyl-OPC8-CoA. OPC8-CoA + FAD <=> trans-2-Enoyl-OPC8-CoA + FADH2 (R07888, EC 1.3.3.6). Catalysed by acyl-CoA oxidase: 109147083, 109153232, 109167772, 109167798, 109173202, 109177818, 109178501, 109182024, 109182026, 109188142.
(7) trans-2-Enoyl-OPC8-CoA <=> 3-Oxo-OPC8-CoA. 3-Hydroxy-OPC8-CoA <=> trans-2-Enoyl-OPC8-CoA + H2O (R07889, EC 4.2.1.17). Catalysed by enoyl-CoA hydratase/3-hydroxyacyl-CoA dehydrogenase: 109148091, 109175130, 109178676, 109178711, 109179559, 109191370. Alternatively: 3-Hydroxy-OPC8-CoA + NAD+ <=> 3-Oxo-OPC8-CoA + NADH + H+ (R07890, EC 1.1.1.211, 1.1.1.35). Catalysed by enoyl-CoA hydratase/3-hydroxyacyl-CoA dehydrogenase: 109148091, 109175130, 109178676, 109178711, 109179559, 109191370.
(8) 3-Oxo-OPC8-CoA <=> OPC6-CoA. OPC6-CoA + Acetyl-CoA <=> CoA + 3-Oxo-OPC8-CoA (R07891, EC 2.3.1.16). Catalysed by acetyl-CoA acyltransferase 1: 109161877, 109175815.
(9) OPC6-CoA <=> trans-2-Enoyl-OPC6-CoA. OPC6-CoA + FAD <=> trans-2-Enoyl-OPC6-CoA + FADH2 (R07892, EC 1.3.3.6). Catalysed by acyl-CoA oxidase: 109147083, 109153232, 109167772, 109167798, 109173202, 109177818, 109178501, 109182024, 109182026, 109188142.
(10) trans-2-Enoyl-OPC6-CoA <=> 3-Oxo-OPC6-CoA. 3-Hydroxy-OPC6-CoA <=> trans-2-Enoyl-OPC6-CoA + H2O (R07893, EC 4.2.1.17). Catalysed by enoyl-CoA hydratase/3-hydroxyacyl-CoA dehydrogenase: 109148091, 109175130, 109178676, 109178711, 109179559, 109191370. Alternatively: 3-Hydroxy-OPC6-CoA + NAD+ <=> 3-Oxo-OPC6-CoA + NADH + H+ (R07894, EC 1.1.1.211, 1.1.1.35). Catalysed by enoyl-CoA hydratase/3-hydroxyacyl-CoA dehydrogenase: 109148091, 109175130, 109178676, 109178711, 109179559, 109191370.
(11) 3-Oxo-OPC6-CoA <=> OPC4-CoA. OPC4-CoA + Acetyl-CoA <=> CoA + 3-Oxo-OPC6-CoA (R07895, EC 2.3.1.16). Catalysed by acetyl-CoA acyltransferase 1: 109161877, 109175815.
(12) OPC4-CoA <=> trans-2-Enoyl-OPC4-CoA. OPC4-CoA + FAD <=> trans-2-Enoyl-OPC4-CoA + FADH2 (R07896, EC 1.3.3.6). Catalysed by acyl-CoA oxidase: 109147083, 109153232, 109167772, 109167798, 109173202, 109177818, 109178501, 109182024, 109182026, 109188142.
(13) trans-2-Enoyl-OPC4-CoA <=> 3-Oxo-OPC4-CoA. 3-Hydroxy-OPC4-CoA <=> trans-2-Enoyl-OPC4-CoA + H2O (R07897, EC 4.2.1.17). Catalysed by enoyl-CoA hydratase/3-hydroxyacyl-CoA dehydrogenase: 109148091, 109175130, 109178676, 109178711, 109179559, 109191370. Alternatively: 3-Hydroxy-OPC4-CoA + NAD+ <=> 3-Oxo-OPC4-CoA + NADH + H+ (R07898, EC 1.1.1.211, 1.1.1.35). Catalysed by enoyl-CoA hydratase/3-hydroxyacyl-CoA dehydrogenase: 109148091, 109175130, 109178676, 109178711, 109179559, 109191370.
(14) 3-Oxo-OPC4-CoA <=> (+)-7-Isojasmonic acid CoA. (+)-7-Isojasmonic acid CoA + Acetyl-CoA <=> CoA + 3-Oxo-OPC4-CoA (R07899, EC 2.3.1.16). Catalysed by acetyl-CoA acyltransferase 1: 109161877, 109175815.
(15) (+)-7-Isojasmonic acid CoA => (+)-7-Isojasmonic acid. Reaction R07902. No gene is listed for this step.

## Monolignol biosynthesis, phenylalanine/tyrosine => monolignol (module M00039, complete in this genome)
(1) L-Phenylalanine <=> trans-Cinnamate. L-Phenylalanine <=> trans-Cinnamate + Ammonia (R00697, EC 4.3.1.24). Catalysed by phenylalanine ammonia-lyase: 109148785, 109148795, 109148804, 109148811, 109181625, 109187876, 109192698.
(2) trans-Cinnamate <=> 4-Coumarate. trans-Cinnamate + [Reduced NADPH---hemoprotein reductase] + Oxygen <=> 4-Coumarate + [Oxidized NADPH---hemoprotein reductase] + H2O (R02253, EC 1.14.14.91). Catalysed by trans-cinnamate 4-monooxygenase: 109146796, 109156362, 109162834.
(3) New starting compound: L-Tyrosine <=> 4-Coumarate. Reaction R00737. No gene is listed for this step.
(4) 4-Coumarate <=> p-Coumaroyl-CoA. ATP + 4-Coumarate + CoA <=> AMP + Diphosphate + p-Coumaroyl-CoA (R01616, EC 6.2.1.12). Catalysed by 4-coumarate--CoA ligase: 109149529, 109163099, 109180434, 109183073, 109183355, 109185149, 109189203, 109192439, 109192779, 109193332.
(5) p-Coumaroyl-CoA <=> 4-Hydroxycinnamyl aldehyde. 4-Hydroxycinnamyl aldehyde + CoA + NADP+ <=> p-Coumaroyl-CoA + NADPH + H+ (R01615, EC 1.2.1.44). Catalysed by cinnamoyl-CoA reductase: 109162983, 109164697, 109164749, 109191772.
(6) 4-Hydroxycinnamyl aldehyde <=> 4-Coumaryl alcohol. 4-Hydroxycinnamyl aldehyde + NADPH + H+ <=> 4-Coumaryl alcohol + NADP+ (R07437, EC 1.1.1.195). Catalysed by cinnamyl-alcohol dehydrogenase: 109147298, 109156896, 109164565, 109164566, 109165174, 109172550, 109179955, 109183472, 109192734, 109192735; cinnamyl-alcohol dehydrogenase: 109155723, 109164790, 109165522, 109165523, 109165524, 109181389.
(7) From the product of step 4: p-Coumaroyl-CoA <=> 4-Coumaroylshikimate. p-Coumaroyl-CoA + Shikimate <=> CoA + 4-Coumaroylshikimate (R02416, EC 2.3.1.133). Catalysed by shikimate O-hydroxycinnamoyltransferase: 109150715, 109152224, 109152226, 109152318, 109152320, 109155017, 109155056, 109155300, 109155697, 109156081, 109156082, 109156083, 109157296, 109158393, 109162686, 109166319, 109166957, 109166961, 109167144, 109173156, 109175104, 109175106, 109175108, 109175109, 109176727, 109176730, 109176761, 109178351, 109178366, 109178924, 109178957, 109179667, 109181086, 109182989, 109182990, 109182991, 109182992, 109187420, 109190503, 109192264.
(8) 4-Coumaroylshikimate <=> 5-O-Caffeoylshikimic acid. 4-Coumaroylshikimate + [Reduced NADPH---hemoprotein reductase] + Oxygen <=> 5-O-Caffeoylshikimic acid + [Oxidized NADPH---hemoprotein reductase] + H2O (R06582, EC 1.14.14.96). Catalysed by 5-O-(4-coumaroyl)-D-quinate 3'-monooxygenase: 109159148.
(9) 5-O-Caffeoylshikimic acid <=> Caffeoyl-CoA. 5-O-Caffeoylshikimic acid + CoA <=> Caffeoyl-CoA + Shikimate (R07433, EC 2.3.1.133). Catalysed by shikimate O-hydroxycinnamoyltransferase: 109150715, 109152224, 109152226, 109152318, 109152320, 109155017, 109155056, 109155300, 109155697, 109156081, 109156082, 109156083, 109157296, 109158393, 109162686, 109166319, 109166957, 109166961, 109167144, 109173156, 109175104, 109175106, 109175108, 109175109, 109176727, 109176730, 109176761, 109178351, 109178366, 109178924, 109178957, 109179667, 109181086, 109182989, 109182990, 109182991, 109182992, 109187420, 109190503, 109192264.
(10) Caffeoyl-CoA <=> Feruloyl-CoA. S-Adenosyl-L-methionine + Caffeoyl-CoA <=> S-Adenosyl-L-homocysteine + Feruloyl-CoA (R01942, EC 2.1.1.104). Catalysed by caffeoyl-CoA O-methyltransferase: 109162046, 109172722, 109177504, 109177856, 109189033, In04 (109193122), 109193141.
(11) Feruloyl-CoA <=> Coniferyl aldehyde. Coniferyl aldehyde + CoA + NADP+ <=> Feruloyl-CoA + NADPH + H+ (R02193, EC 1.2.1.44). Catalysed by cinnamoyl-CoA reductase: 109162983, 109164697, 109164749, 109191772.
(12) Coniferyl aldehyde <=> Coniferyl alcohol. Coniferyl alcohol + NADP+ <=> Coniferyl aldehyde + NADPH + H+ (R02593, EC 1.1.1.195). Catalysed by cinnamyl-alcohol dehydrogenase: 109147298, 109156896, 109164565, 109164566, 109165174, 109172550, 109179955, 109183472, 109192734, 109192735; cinnamyl-alcohol dehydrogenase: 109155723, 109164790, 109165522, 109165523, 109165524, 109181389.
(13) From the product of step 11: Coniferyl aldehyde <=> 5-Hydroxyconiferaldehyde. Coniferyl aldehyde + NADPH + H+ + Oxygen <=> 5-Hydroxyconiferaldehyde + NADP+ + H2O (R06572, EC 1.14.13.-). Catalysed by ferulate-5-hydroxylase: 109167743, 109167744, 109172706.
(14) 5-Hydroxyconiferaldehyde <=> Sinapoyl aldehyde. 5-Hydroxyconiferaldehyde + S-Adenosyl-L-methionine <=> Sinapoyl aldehyde + S-Adenosyl-L-homocysteine (R06576, EC 2.1.1.68). Catalysed by caffeic acid 3-O-methyltransferase / acetylserotonin O-methyltransferase / flavone 3'-O-methyltransferase: 109150685, 109165820, 109165828, 109169365, 109169372, 109169378, 109169387, 109194027.
(15) Sinapoyl aldehyde <=> Sinapyl alcohol. Sinapyl alcohol + NADP+ <=> Sinapoyl aldehyde + NADPH + H+ (R03918, EC 1.1.1.195). Catalysed by cinnamyl-alcohol dehydrogenase: 109147298, 109156896, 109164565, 109164566, 109165174, 109172550, 109179955, 109183472, 109192734, 109192735; cinnamyl-alcohol dehydrogenase: 109155723, 109164790, 109165522, 109165523, 109165524, 109181389.

## Tocopherol/tocotorienol biosynthesis, homogentisate + phytyl/geranylgeranyl-PP => tocopherol/tocotorienol (module M00112, complete in this genome)
(1) Phytyl diphosphate + Homogentisate <=> 2-Methyl-6-phytylquinol. Phytyl diphosphate + Homogentisate <=> 2-Methyl-6-phytylquinol + Diphosphate + CO2 (R07500, EC 2.5.1.115). Catalysed by homogentisate phytyltransferase / homogentisate geranylgeranyltransferase: 109162896, 109177213.
(2) 2-Methyl-6-phytylquinol <=> 2,3-Dimethyl-5-phytylquinol. 2-Methyl-6-phytylquinol + S-Adenosyl-L-methionine <=> 2,3-Dimethyl-5-phytylquinol + S-Adenosyl-L-homocysteine (R07501, EC 2.1.1.295). Catalysed by MPBQ/MSBQ methyltransferase: 109173882, 109176188.
(3) 2,3-Dimethyl-5-phytylquinol <=> gamma-Tocopherol (R07502, EC 5.5.1.24). Catalysed by tocopherol cyclase: 109178717.
(4) gamma-Tocopherol <=> alpha-Tocopherol. S-Adenosyl-L-methionine + gamma-Tocopherol <=> S-Adenosyl-L-homocysteine + alpha-Tocopherol (R07236, EC 2.1.1.95). Catalysed by tocopherol O-methyltransferase: 109179117.
(5) From the product of step 1: 2-Methyl-6-phytylquinol <=> delta-Tocopherol (R07503, EC 5.5.1.24). Catalysed by tocopherol cyclase: 109178717.
(6) delta-Tocopherol <=> beta-Tocopherol. delta-Tocopherol + S-Adenosyl-L-methionine <=> beta-Tocopherol + S-Adenosyl-L-homocysteine (R07504, EC 2.1.1.95). Catalysed by tocopherol O-methyltransferase: 109179117.
(7) From the substrate of step 1: Geranylgeranyl diphosphate + Homogentisate <=> 6-Geranylgeranyl-2-methylbenzene-1,4-diol. Geranylgeranyl diphosphate + Homogentisate <=> Diphosphate + 6-Geranylgeranyl-2-methylbenzene-1,4-diol + CO2 (R10708, EC 2.5.1.116). Catalysed by homogentisate phytyltransferase / homogentisate geranylgeranyltransferase: 109162896, 109177213.
(8) 6-Geranylgeranyl-2-methylbenzene-1,4-diol <=> 6-Geranylgeranyl-2,3-dimethylbenzene-1,4-diol. S-Adenosyl-L-methionine + 6-Geranylgeranyl-2-methylbenzene-1,4-diol <=> S-Adenosyl-L-homocysteine + 6-Geranylgeranyl-2,3-dimethylbenzene-1,4-diol (R10710, EC 2.1.1.295). Catalysed by MPBQ/MSBQ methyltransferase: 109173882, 109176188.
(9) 6-Geranylgeranyl-2,3-dimethylbenzene-1,4-diol <=> gamma-Tocotrienol. gamma-Tocotrienol <=> 6-Geranylgeranyl-2,3-dimethylbenzene-1,4-diol (R10624, EC 5.5.1.24). Catalysed by tocopherol cyclase: 109178717.
(10) gamma-Tocotrienol <=> alpha-Tocotrienol. S-Adenosyl-L-methionine + gamma-Tocotrienol <=> S-Adenosyl-L-homocysteine + alpha-Tocotrienol (R10491, EC 2.1.1.95). Catalysed by tocopherol O-methyltransferase: 109179117.
(11) From the product of step 7: 6-Geranylgeranyl-2-methylbenzene-1,4-diol <=> delta-Tocotrienol. delta-Tocotrienol <=> 6-Geranylgeranyl-2-methylbenzene-1,4-diol (R10623, EC 5.5.1.24). Catalysed by tocopherol cyclase: 109178717.
(12) delta-Tocotrienol <=> beta-Tocotrienol. S-Adenosyl-L-methionine + delta-Tocotrienol <=> S-Adenosyl-L-homocysteine + beta-Tocotrienol (R10492, EC 2.1.1.95). Catalysed by tocopherol O-methyltransferase: 109179117.

## Lycopene biosynthesis, geranylgeranyl-PP => lycopene (module M00097, complete in this genome)
(1) Geranylgeranyl diphosphate <=> Prephytoene diphosphate. 2 Geranylgeranyl diphosphate <=> Diphosphate + Prephytoene diphosphate (R02065, EC 2.5.1.32). Catalysed by 15-cis-phytoene synthase: 109159998, 109167729, 109177906.
(2) Prephytoene diphosphate <=> 15-cis-Phytoene. Prephytoene diphosphate <=> Diphosphate + 15-cis-Phytoene (R04218, EC 2.5.1.32). Catalysed by 15-cis-phytoene synthase: 109159998, 109167729, 109177906.
(3) 15-cis-Phytoene <=> 15,9'-dicis-Phytofluene. 15-cis-Phytoene + Plastoquinone <=> 15,9'-dicis-Phytofluene + Plastoquinol (R09653, EC 1.3.5.5). Catalysed by 15-cis-phytoene desaturase: 109192580.
(4) 15,9'-dicis-Phytofluene <=> 9,15,9'-tricis-zeta-Carotene. 15,9'-dicis-Phytofluene + Plastoquinone <=> 9,15,9'-tricis-zeta-Carotene + Plastoquinol (R09654, EC 1.3.5.5). Catalysed by 15-cis-phytoene desaturase: 109192580.
(5) 9,15,9'-tricis-zeta-Carotene <=> 9,9'-dicis-zeta-Carotene (R09655, EC 5.2.1.12). Catalysed by zeta-carotene isomerase: 109167937.
(6) 9,9'-dicis-zeta-Carotene <=> 7,9,9'-tricis-Neurosporene. 9,9'-dicis-zeta-Carotene + Quinone <=> 7,9,9'-tricis-Neurosporene + Hydroquinone (R09656, EC 1.3.5.6). Catalysed by zeta-carotene desaturase: 109182207.
(7) 7,9,9'-tricis-Neurosporene <=> 7,9,7',9'-tetracis-Lycopene. 7,9,9'-tricis-Neurosporene + Quinone <=> 7,9,7',9'-tetracis-Lycopene + Hydroquinone (R09658, EC 1.3.5.6). Catalysed by zeta-carotene desaturase: 109182207.
(8) 7,9,7',9'-tetracis-Lycopene <=> Lycopene (R07512, EC 5.2.1.13). Catalysed by prolycopene isomerase: 109181501.
(9) From the product of step 2: 15-cis-Phytoene <=> all-trans-Phytofluene. Reaction R09692. No gene is listed for this step.
(10) all-trans-Phytofluene <=> all-trans-zeta-Carotene. all-trans-Phytofluene + Acceptor <=> all-trans-zeta-Carotene + Reduced acceptor (R04787, EC 1.3.5.5). Catalysed by 15-cis-phytoene desaturase: 109192580.
(11) all-trans-zeta-Carotene <=> all-trans-Neurosporene. all-trans-zeta-Carotene + Reduced acceptor + Oxygen <=> all-trans-Neurosporene + 2 H2O + Acceptor (R04798, EC 1.3.5.6). Catalysed by zeta-carotene desaturase: 109182207.
(12) all-trans-Neurosporene <=> Lycopene. all-trans-Neurosporene + Reduced acceptor + Oxygen <=> Lycopene + Acceptor + 2 H2O (R04800, EC 1.3.5.6). Catalysed by zeta-carotene desaturase: 109182207.

## Photorespiration (module M00532, complete in this genome)
(1) D-Ribulose 1,5-bisphosphate <=> 2-Phosphoglycolate + 3-Phospho-D-glycerate. D-Ribulose 1,5-bisphosphate + Oxygen <=> 3-Phospho-D-glycerate + 2-Phosphoglycolate (R03140, EC 4.1.1.39). Catalysed by ribulose-bisphosphate carboxylase large chain: rbcL (29082095); ribulose-bisphosphate carboxylase small chain: 109162823, 109168540.
(2) 2-Phosphoglycolate <=> Glycolate. 2-Phosphoglycolate + H2O <=> Glycolate + Orthophosphate (R01334, EC 3.1.3.18). Catalysed by phosphoglycolate phosphatase: 109172279, 109187884.
(3) Glycolate + Oxygen <=> Glyoxylate + Hydrogen peroxide (R00475, EC 1.1.3.15). Catalysed by (S)-2-hydroxy-acid oxidase: 109150640, 109164552, 109187629, 109190419, 109190421, 109190422.
(4) Hydrogen peroxide <=> Oxygen. 2 Hydrogen peroxide <=> Oxygen + 2 H2O (R00009, EC 1.11.1.6). Catalysed by catalase: 109169285, 109177589, 109182158, 109184514.
(5) From the product of step 3: Glyoxylate + L-Glutamate <=> 2-Oxoglutarate + Glycine. Glycine + 2-Oxoglutarate <=> Glyoxylate + L-Glutamate (R00372, EC 2.6.1.4, 2.6.1.44). Catalysed by alanine-glyoxylate transaminase / (R)-3-amino-2-methylpropionate-pyruvate transaminase: 109157724, 109164010, 109172562; alanine-glyoxylate transaminase / serine-glyoxylate transaminase / serine-pyruvate transaminase: 109152312; glutamate--glyoxylate aminotransferase: 109172057.
Alternative to step 5: Glyoxylate => Glycine. L-Alanine + Glyoxylate <=> Pyruvate + Glycine (R00369, EC 2.6.1.44). Catalysed by alanine-glyoxylate transaminase / (R)-3-amino-2-methylpropionate-pyruvate transaminase: 109157724, 109164010, 109172562; alanine-glyoxylate transaminase / serine-glyoxylate transaminase / serine-pyruvate transaminase: 109152312; glutamate--glyoxylate aminotransferase: 109172057.
(6) Glycine <=> L-Serine. 5,10-Methylenetetrahydrofolate + Glycine + H2O <=> Tetrahydrofolate + L-Serine (R00945, EC 2.1.2.1). Catalysed by glycine hydroxymethyltransferase: 109153312, 109167251, 109168511, 109169913, 109170408, 109179001, 109179862, 109186573.
(7) L-Serine + Glyoxylate <=> Hydroxypyruvate + Glycine (R00588, EC 2.6.1.45). Catalysed by alanine-glyoxylate transaminase / serine-glyoxylate transaminase / serine-pyruvate transaminase: 109152312.
(8) Hydroxypyruvate <=> D-Glycerate. D-Glycerate + NAD+ <=> Hydroxypyruvate + NADH + H+ (R01388, EC 1.1.1.29, 1.1.1.81). Catalysed by glycerate dehydrogenase: 109162015; glyoxylate/hydroxypyruvate reductase: 109155958, 109168071, 109184187. Alternatively: D-Glycerate + NADP+ <=> Hydroxypyruvate + NADPH + H+ (R01392, EC 1.1.1.79, 1.1.1.81). Catalysed by glyoxylate/hydroxypyruvate reductase: 109155958, 109168071, 109184187; glyoxylate/succinic semialdehyde reductase: 109157876, 109188176.
(9) D-Glycerate <=> 3-Phospho-D-glycerate. ATP + D-Glycerate <=> ADP + 3-Phospho-D-glycerate (R01514, EC 2.7.1.31). Catalysed by D-glycerate 3-kinase: 109189173.
(10) From the product of step 7: Glycine <=> Ammonia. Glycine + Tetrahydrofolate + NAD+ <=> 5,10-Methylenetetrahydrofolate + Ammonia + CO2 + NADH + H+ (R01221, EC 1.4.1.27). Catalysed by glycine cleavage system P protein (glycine dehydrogenase): 109158463, 109185015; dihydrolipoyl dehydrogenase: 109155430, 109158038, 109175588, 109182311; glycine cleavage system T protein (aminomethyltransferase): 109169666; glycine cleavage system H protein: 109152634, 109153149.

## Valine/isoleucine biosynthesis, pyruvate => valine / 2-oxobutanoate => isoleucine (module M00019, complete in this genome)
(1) Pyruvate <=> (S)-2-Acetolactate. (S)-2-Acetolactate + CO2 <=> 2 Pyruvate (R00226, EC 2.2.1.6). Catalysed by acetolactate synthase I/II/III large subunit: 109150574, 109179860; acetolactate synthase I/III small subunit: 109157379, 109170273, 109187881.
(2) (S)-2-Acetolactate <=> 3-Hydroxy-3-methyl-2-oxobutanoic acid (R05071, EC 1.1.1.86). Catalysed by ketol-acid reductoisomerase: 109167966, 109187781.
(3) 3-Hydroxy-3-methyl-2-oxobutanoic acid <=> (R)-2,3-Dihydroxy-3-methylbutanoate. (R)-2,3-Dihydroxy-3-methylbutanoate + NADP+ <=> 3-Hydroxy-3-methyl-2-oxobutanoic acid + NADPH + H+ (R04440, EC 1.1.1.86). Catalysed by ketol-acid reductoisomerase: 109167966, 109187781.
Alternative to steps 2-3: (S)-2-Acetolactate => (R)-2,3-Dihydroxy-3-methylbutanoate. (R)-2,3-Dihydroxy-3-methylbutanoate + NADP+ <=> (S)-2-Acetolactate + NADPH + H+ (R04439, EC 1.1.1.86). Catalysed by ketol-acid reductoisomerase: 109167966, 109187781.
(4) (R)-2,3-Dihydroxy-3-methylbutanoate <=> 3-Methyl-2-oxobutanoic acid. (R)-2,3-Dihydroxy-3-methylbutanoate <=> 3-Methyl-2-oxobutanoic acid + H2O (R04441, EC 4.2.1.9). Catalysed by dihydroxy-acid dehydratase: 109161947.
(5) 3-Methyl-2-oxobutanoic acid <=> L-Valine. L-Valine + 2-Oxoglutarate <=> 3-Methyl-2-oxobutanoic acid + L-Glutamate (R01214, EC 2.6.1.42). Catalysed by branched-chain amino acid aminotransferase: 109149317, 109168564, 109169708, 109177794.
(6) New starting compound: 2-Oxobutanoate <=> (S)-2-Aceto-2-hydroxybutanoate. Pyruvate + 2-Oxobutanoate <=> (S)-2-Aceto-2-hydroxybutanoate + CO2 (R08648, EC 2.2.1.6). Catalysed by acetolactate synthase I/II/III large subunit: 109150574, 109179860; acetolactate synthase I/III small subunit: 109157379, 109170273, 109187881.
(7) (S)-2-Aceto-2-hydroxybutanoate <=> (R)-3-Hydroxy-3-methyl-2-oxopentanoate (R05069, EC 1.1.1.86). Catalysed by ketol-acid reductoisomerase: 109167966, 109187781.
(8) (R)-3-Hydroxy-3-methyl-2-oxopentanoate <=> (R)-2,3-Dihydroxy-3-methylpentanoate. (R)-2,3-Dihydroxy-3-methylpentanoate + NADP+ <=> (R)-3-Hydroxy-3-methyl-2-oxopentanoate + NADPH + H+ (R05068, EC 1.1.1.86). Catalysed by ketol-acid reductoisomerase: 109167966, 109187781.
(9) (R)-2,3-Dihydroxy-3-methylpentanoate <=> (S)-3-Methyl-2-oxopentanoic acid. (R)-2,3-Dihydroxy-3-methylpentanoate <=> (S)-3-Methyl-2-oxopentanoic acid + H2O (R05070, EC 4.2.1.9). Catalysed by dihydroxy-acid dehydratase: 109161947.
(10) (S)-3-Methyl-2-oxopentanoic acid <=> L-Isoleucine. L-Isoleucine + 2-Oxoglutarate <=> (S)-3-Methyl-2-oxopentanoic acid + L-Glutamate (R02199, EC 2.6.1.42). Catalysed by branched-chain amino acid aminotransferase: 109149317, 109168564, 109169708, 109177794.

## Histidine biosynthesis, PRPP => histidine (module M00026, complete in this genome)
(1) 5-Phospho-alpha-D-ribose 1-diphosphate <=> 1-(5-Phospho-D-ribosyl)-ATP. 1-(5-Phospho-D-ribosyl)-ATP + Diphosphate <=> ATP + 5-Phospho-alpha-D-ribose 1-diphosphate (R01071, EC 2.4.2.17). Catalysed by ATP phosphoribosyltransferase: 109171381.
(2) 1-(5-Phospho-D-ribosyl)-ATP <=> Phosphoribosyl-AMP. 1-(5-Phospho-D-ribosyl)-ATP + H2O <=> Phosphoribosyl-AMP + Diphosphate (R04035, EC 3.6.1.31). Catalysed by phosphoribosyl-AMP cyclohydrolase / phosphoribosyl-ATP pyrophosphohydrolase: 109188015.
(3) Phosphoribosyl-AMP <=> 5-(5-Phospho-D-ribosylaminoformimino)-1-(5-phosphoribosyl)-imidazole-4-carboxamide. Phosphoribosyl-AMP + H2O <=> 5-(5-Phospho-D-ribosylaminoformimino)-1-(5-phosphoribosyl)-imidazole-4-carboxamide (R04037, EC 3.5.4.19). Catalysed by phosphoribosyl-AMP cyclohydrolase / phosphoribosyl-ATP pyrophosphohydrolase: 109188015.
(4) 5-(5-Phospho-D-ribosylaminoformimino)-1-(5-phosphoribosyl)-imidazole-4-carboxamide <=> N-(5'-Phospho-D-1'-ribulosylformimino)-5-amino-1-(5''-phospho-D-ribosyl)-4-imidazolecarboxamide (R04640, EC 5.3.1.16). Catalysed by phosphoribosylformimino-5-aminoimidazole carboxamide ribotide isomerase: 109190633.
(5) N-(5'-Phospho-D-1'-ribulosylformimino)-5-amino-1-(5''-phospho-D-ribosyl)-4-imidazolecarboxamide <=> D-erythro-1-(Imidazol-4-yl)glycerol 3-phosphate. N-(5'-Phospho-D-1'-ribulosylformimino)-5-amino-1-(5''-phospho-D-ribosyl)-4-imidazolecarboxamide + L-Glutamine <=> D-erythro-1-(Imidazol-4-yl)glycerol 3-phosphate + 1-(5'-Phosphoribosyl)-5-amino-4-imidazolecarboxamide + L-Glutamate (R04558, EC 4.3.2.10). Catalysed by imidazole glycerol-phosphate synthase: 109178039, 109187869.
(6) D-erythro-1-(Imidazol-4-yl)glycerol 3-phosphate <=> 3-(Imidazol-4-yl)-2-oxopropyl phosphate. D-erythro-1-(Imidazol-4-yl)glycerol 3-phosphate <=> 3-(Imidazol-4-yl)-2-oxopropyl phosphate + H2O (R03457, EC 4.2.1.19). Catalysed by imidazoleglycerol-phosphate dehydratase: 109175565.
(7) 3-(Imidazol-4-yl)-2-oxopropyl phosphate <=> L-Histidinol phosphate. L-Histidinol phosphate + 2-Oxoglutarate <=> 3-(Imidazol-4-yl)-2-oxopropyl phosphate + L-Glutamate (R03243, EC 2.6.1.9). Catalysed by histidinol-phosphate aminotransferase: 109185882.
(8) L-Histidinol phosphate <=> L-Histidinol. L-Histidinol phosphate + H2O <=> L-Histidinol + Orthophosphate (R03013, EC 3.1.3.15). Catalysed by inositol-phosphate phosphatase / L-galactose 1-phosphate phosphatase / histidinol-phosphatase: 109162162.
(9) L-Histidinol <=> L-Histidinal. L-Histidinol + NAD+ <=> L-Histidinal + NADH + H+ (R03012, EC 1.1.1.23). Catalysed by histidinol dehydrogenase: 109148044.
(10) L-Histidinal <=> L-Histidine. L-Histidinal + H2O + NAD+ <=> L-Histidine + NADH + H+ (R01163, EC 1.1.1.23). Catalysed by histidinol dehydrogenase: 109148044.

## Heme biosynthesis, plants and bacteria, glutamate => heme (module M00121, complete in this genome)
(1) L-Glutamate <=> L-Glutamyl-tRNA(Glu). tRNA(Glu) + L-Glutamate + ATP <=> L-Glutamyl-tRNA(Glu) + Diphosphate + AMP (R05578, EC 6.1.1.17). Catalysed by glutamyl-tRNA synthetase: 109153649, 109178757, 109180795.
(2) L-Glutamyl-tRNA(Glu) <=> (S)-4-Amino-5-oxopentanoate. L-Glutamyl-tRNA(Glu) + NADPH + H+ <=> (S)-4-Amino-5-oxopentanoate + tRNA(Glu) + NADP+ (R04109, EC 1.2.1.70). Catalysed by glutamyl-tRNA reductase: 109149804, 109153243, 109161283, 109170320.
(3) (S)-4-Amino-5-oxopentanoate <=> 5-Aminolevulinate. 5-Aminolevulinate <=> (S)-4-Amino-5-oxopentanoate (R02272, EC 5.4.3.8). Catalysed by glutamate-1-semialdehyde 2,1-aminomutase: 109160046.
(4) 5-Aminolevulinate <=> Porphobilinogen. 2 5-Aminolevulinate <=> Porphobilinogen + 2 H2O (R00036, EC 4.2.1.24). Catalysed by porphobilinogen synthase: 109163354.
(5) Porphobilinogen <=> Hydroxymethylbilane. 4 Porphobilinogen + H2O <=> Hydroxymethylbilane + 4 Ammonia (R00084, EC 2.5.1.61). Catalysed by hydroxymethylbilane synthase: 109162172.
(6) Hydroxymethylbilane <=> Uroporphyrinogen III. Hydroxymethylbilane <=> Uroporphyrinogen III + H2O (R03165, EC 4.2.1.75). Catalysed by uroporphyrinogen-III synthase: 109149431.
(7) Uroporphyrinogen III <=> Coproporphyrinogen III. Uroporphyrinogen III <=> Coproporphyrinogen III + 4 CO2 (R03197, EC 4.1.1.37). Catalysed by uroporphyrinogen decarboxylase: 109187509, 109188067.
(8) Coproporphyrinogen III <=> Protoporphyrinogen IX. Coproporphyrinogen III + Oxygen <=> Protoporphyrinogen IX + 2 CO2 + 2 H2O (R03220, EC 1.3.3.3). Catalysed by coproporphyrinogen III oxidase: 109157149, 109165604.
(9) Protoporphyrinogen IX <=> Protoporphyrin. Protoporphyrinogen IX + 3 Oxygen <=> Protoporphyrin + 3 Hydrogen peroxide (R03222, EC 1.3.3.4). Catalysed by protoporphyrinogen/coproporphyrinogen III oxidase: 109149980, 109159539.
(10) Protoporphyrin <=> Heme. Protoporphyrin + Fe2+ <=> Heme + 2 H+ (R00310, EC 4.98.1.1). Catalysed by protoporphyrin/coproporphyrin ferrochelatase: 109179863, 109194114.

## Phylloquinone biosynthesis, chorismate (+ phytyl-PP) => phylloquinol (module M00932, complete in this genome)
(1) Chorismate <=> Isochorismate (R01717, EC 5.4.4.2). Catalysed by menaquinone-specific isochorismate synthase: 109191825; isochorismate synthase / 2-succinyl-5-enolpyruvyl-6-hydroxy-3-cyclohexene-1-carboxylate synthase / 2-succinyl-6-hydroxy-2,4-cyclohexadiene-1-carboxylate synthase / o-succinylbenzoate synthase: 109176245.
(2) Isochorismate <=> 2-Succinyl-5-enolpyruvyl-6-hydroxy-3-cyclohexene-1-carboxylate. Isochorismate + 2-Oxoglutarate <=> 2-Succinyl-5-enolpyruvyl-6-hydroxy-3-cyclohexene-1-carboxylate + CO2 (R08165, EC 2.2.1.9). Catalysed by isochorismate synthase / 2-succinyl-5-enolpyruvyl-6-hydroxy-3-cyclohexene-1-carboxylate synthase / 2-succinyl-6-hydroxy-2,4-cyclohexadiene-1-carboxylate synthase / o-succinylbenzoate synthase: 109176245.
(3) 2-Succinyl-5-enolpyruvyl-6-hydroxy-3-cyclohexene-1-carboxylate <=> (1R,6R)-6-Hydroxy-2-succinylcyclohexa-2,4-diene-1-carboxylate. 2-Succinyl-5-enolpyruvyl-6-hydroxy-3-cyclohexene-1-carboxylate <=> (1R,6R)-6-Hydroxy-2-succinylcyclohexa-2,4-diene-1-carboxylate + Pyruvate (R08166, EC 4.2.99.20). Catalysed by isochorismate synthase / 2-succinyl-5-enolpyruvyl-6-hydroxy-3-cyclohexene-1-carboxylate synthase / 2-succinyl-6-hydroxy-2,4-cyclohexadiene-1-carboxylate synthase / o-succinylbenzoate synthase: 109176245.
(4) (1R,6R)-6-Hydroxy-2-succinylcyclohexa-2,4-diene-1-carboxylate <=> 2-Succinylbenzoate. 2-Succinylbenzoate + H2O <=> (1R,6R)-6-Hydroxy-2-succinylcyclohexa-2,4-diene-1-carboxylate (R04031, EC 4.2.1.113). Catalysed by isochorismate synthase / 2-succinyl-5-enolpyruvyl-6-hydroxy-3-cyclohexene-1-carboxylate synthase / 2-succinyl-6-hydroxy-2,4-cyclohexadiene-1-carboxylate synthase / o-succinylbenzoate synthase: 109176245.
(5) 2-Succinylbenzoate <=> 2-Succinylbenzoyl-CoA. ATP + 2-Succinylbenzoate + CoA <=> AMP + Diphosphate + 2-Succinylbenzoyl-CoA (R04030, EC 6.2.1.26). Catalysed by o-succinylbenzoate---CoA ligase: 109180662.
(6) 2-Succinylbenzoyl-CoA <=> 1,4-Dihydroxy-2-naphthoyl-CoA. 2-Succinylbenzoyl-CoA <=> 1,4-Dihydroxy-2-naphthoyl-CoA + H2O (R07263, EC 4.1.3.36). Catalysed by naphthoate synthase: 109171793.
(7) 1,4-Dihydroxy-2-naphthoyl-CoA <=> 1,4-Dihydroxy-2-naphthoate. 1,4-Dihydroxy-2-naphthoyl-CoA + H2O <=> 1,4-Dihydroxy-2-naphthoate + CoA (R07262, EC 3.1.2.28). Catalysed by 1,4-dihydroxy-2-naphthoyl-CoA hydrolase: 109158832, 109170797.
(8) 1,4-Dihydroxy-2-naphthoate => 2-Carboxy-1,4-naphthoquinone. Reaction R12254. No gene is listed for this step.
(9) 2-Carboxy-1,4-naphthoquinone + Phytyl diphosphate <=> 2-Phytyl-1,4-naphthoquinone. Phytyl diphosphate + 2-Carboxy-1,4-naphthoquinone <=> 2-Phytyl-1,4-naphthoquinone + Diphosphate + CO2 (R12255, EC 2.5.1.130). Catalysed by 2-carboxy-1,4-naphthoquinone phytyltransferase: 109167145.
(10) 2-Phytyl-1,4-naphthoquinone <=> Demethylphylloquinol. 2-Phytyl-1,4-naphthoquinone + NADPH + H+ <=> Demethylphylloquinol + NADP+ (R11061, EC 1.6.5.12). Catalysed by demethylphylloquinone reductase: 109179495.
(11) Demethylphylloquinol <=> Phylloquinol. Demethylphylloquinol + S-Adenosyl-L-methionine <=> Phylloquinol + S-Adenosyl-L-homocysteine (R04994, EC 2.1.1.329). Catalysed by demethylphylloquinol methyltransferase: 109157980.

## Riboflavin biosynthesis, plants and bacteria, GTP => riboflavin/FMN/FAD (module M00125, complete in this genome)
(1) GTP <=> 2,5-Diamino-6-(5-phospho-D-ribosylamino)pyrimidin-4(3H)-one. GTP + 4 H2O <=> Formate + 2,5-Diamino-6-(5-phospho-D-ribosylamino)pyrimidin-4(3H)-one + 2 Orthophosphate (R00425, EC 3.5.4.25). Catalysed by 3,4-dihydroxy 2-butanone 4-phosphate synthase / GTP cyclohydrolase II: 109156429, 109167142, 109168800, 109172763.
(2) 2,5-Diamino-6-(5-phospho-D-ribosylamino)pyrimidin-4(3H)-one <=> 5-Amino-6-(5'-phosphoribosylamino)uracil. 2,5-Diamino-6-(5-phospho-D-ribosylamino)pyrimidin-4(3H)-one + H2O <=> 5-Amino-6-(5'-phosphoribosylamino)uracil + Ammonia (R03459, EC 3.5.4.26). Catalysed by diaminohydroxyphosphoribosylaminopyrimidine deaminase / 5-amino-6-(5-phosphoribosylamino)uracil reductase: 109153310, 109181442.
(3) 5-Amino-6-(5'-phosphoribosylamino)uracil <=> 5-Amino-6-(5'-phospho-D-ribitylamino)uracil. 5-Amino-6-(5'-phospho-D-ribitylamino)uracil + NADP+ <=> 5-Amino-6-(5'-phosphoribosylamino)uracil + NADPH + H+ (R03458, EC 1.1.1.193). Catalysed by diaminohydroxyphosphoribosylaminopyrimidine deaminase / 5-amino-6-(5-phosphoribosylamino)uracil reductase: 109153310, 109181442.
(4) 5-Amino-6-(5'-phospho-D-ribitylamino)uracil <=> 5-Amino-6-(1-D-ribitylamino)uracil. 5-Amino-6-(5'-phospho-D-ribitylamino)uracil + H2O <=> 5-Amino-6-(1-D-ribitylamino)uracil + Orthophosphate (R07280, EC 3.1.3.104). Catalysed by FMN hydrolase / 5-amino-6-(5-phospho-D-ribitylamino)uracil phosphatase: 109188103; 5-amino-6-(5-phospho-D-ribitylamino)uracil phosphatase: 109189779.
(5) New starting compound: D-Ribulose 5-phosphate <=> L-3,4-Dihydroxybutan-2-one 4-phosphate. D-Ribulose 5-phosphate <=> L-3,4-Dihydroxybutan-2-one 4-phosphate + Formate (R07281, EC 4.1.99.12). Catalysed by 3,4-dihydroxy 2-butanone 4-phosphate synthase / GTP cyclohydrolase II: 109156429, 109167142, 109168800, 109172763.
(6) 5-Amino-6-(1-D-ribitylamino)uracil + L-3,4-Dihydroxybutan-2-one 4-phosphate <=> 6,7-Dimethyl-8-(D-ribityl)lumazine. 5-Amino-6-(1-D-ribitylamino)uracil + L-3,4-Dihydroxybutan-2-one 4-phosphate <=> 6,7-Dimethyl-8-(D-ribityl)lumazine + 2 H2O + Orthophosphate (R04457, EC 2.5.1.78). Catalysed by 6,7-dimethyl-8-ribityllumazine synthase: 109170237.
